Pathway: Cyanoamino acid metabolism - Lacticaseibacillus paracasei W56
KEGG pathway lcw00460
Organism: Lacticaseibacillus paracasei W56 (Prokaryotes > Bacteria > Bacilli > Lacticaseibacillus)
Genes are placed on KEGG's reference pathway by orthology. The organism may not use every step.
Class: Metabolism > Metabolism of other amino acids

Reactions
L-Asparagine => L-Aspartate. L-Asparagine + H2O <=> L-Aspartate + Ammonia (R00485, EC 3.5.1.1). Catalysed by L-asparaginase: ansA (BN194_23900).
Dhurrin => (S)-4-Hydroxymandelonitrile. Dhurrin + H2O <=> (S)-4-Hydroxymandelonitrile + beta-D-Glucose (R10035, EC 3.2.1.21). Catalysed by beta-glucosidase: bglB (BN194_07690).
Glycine <=> L-Serine. 5,10-Methylenetetrahydrofolate + Glycine + H2O <=> Tetrahydrofolate + L-Serine (R00945, EC 2.1.2.1). Catalysed by glycine hydroxymethyltransferase: glyA (BN194_13540).
Prunasin => Mandelonitrile. Prunasin + H2O <=> Mandelonitrile + D-Glucose (R02558, EC 3.2.1.21). Catalysed by beta-glucosidase: bglB.
Amygdalin => Prunasin. Prunasin + D-Glucose <=> Amygdalin + H2O (R02985, EC 3.2.1.21). Catalysed by beta-glucosidase: bglB.
Lotaustralin => (2R)-2-Hydroxy-2-methylbutanenitrile. Lotaustralin + H2O <=> (2R)-2-Hydroxy-2-methylbutanenitrile + beta-D-Glucose (R10039, EC 3.2.1.21). Catalysed by beta-glucosidase: bglB.
Linamarin => Acetone cyanohydrin. Linamarin + H2O <=> Acetone cyanohydrin + beta-D-Glucose (R10040, EC 3.2.1.21). Catalysed by beta-glucosidase: bglB.
